Purine synthesis in Lactococcus garvieae ATCC 49156
Subsystem of AGORA 1.03 Lactococcus garvieae ATCC 49156, a genome-scale metabolic model of Lactococcus garvieae ATCC 49156. It holds 11 reactions and 12 genes.

reaction | equation | compartment | EC | gene rule | PMID
ADSL1r: adenylsuccinate lyase | N6-(1,2-Dicarboxyethyl)-AMP <-> AMP + Fumarate | cytosol | 4.3.2.2 | 420889.6.peg.545 | -
ADSL2r: adenylosuccinate lyase | (S)-2-[5-Amino-1-(5-phospho-D-ribosyl)imidazole-4-carboxamido]succinate <-> 5-Amino-1-(5-Phospho-D-ribosyl)imidazole-4-carboxamide + Fumarate | cytosol | 4.3.2.2 | 420889.6.peg.545 | -
AICART: Phosphoribosylaminoimidazolecarboxamide Formyltransferase | 10-Formyltetrahydrofolate + 5-Amino-1-(5-Phospho-D-ribosyl)imidazole-4-carboxamide <-> 5-Formamido-1-(5-phospho-D-ribosyl)imidazole-4-carboxamide + 5,6,7,8-Tetrahydrofolate | cytosol | 2.1.2.3 | 420889.6.peg.1162 | -
IMPC: IMP Cyclohydrolase | Water + IMP <-> 5-Formamido-1-(5-phospho-D-ribosyl)imidazole-4-carboxamide | cytosol | 2.1.2.3, 3.5.4.10 | 420889.6.peg.1162 | -
GLUPRT: Glutamine Phosphoribosyldiphosphate Amidotransferase | L-glutamine + Water + 5-Phospho-alpha-D-ribose 1-diphosphate -> L-glutamate(1-) + Diphosphate + 5-Phospho-beta-D-ribosylamine | cytosol | 2.4.2.14 | 420889.6.peg.1165 | -
PRAGS: phosphoribosylglycinamide synthetase | ATP + Glycine + 5-Phospho-beta-D-ribosylamine -> ADP + N1-(5-Phospho-D-ribosyl)glycinamide + proton + hydrogenphosphate | cytosol | - | 420889.6.peg.1156 | -
GARFTi: phosphoribosylglycinamide formyltransferase, irreversible | 10-Formyltetrahydrofolate + N1-(5-Phospho-D-ribosyl)glycinamide -> N2-Formyl-N1-(5-phospho-D-ribosyl)glycinamide + proton + 5,6,7,8-Tetrahydrofolate | cytosol | - | 420889.6.peg.1163 | -
PRFGS: Phosphoribosylformylglycinamidine Synthase | ATP + N2-Formyl-N1-(5-phospho-D-ribosyl)glycinamide + L-glutamine + Water -> ADP + 2-(Formamido)-N1-(5-phospho-D-ribosyl)acetamidine + L-glutamate(1-) + proton + hydrogenphosphate | cytosol | 6.3.5.3 | 420889.6.peg.1166 or 420889.6.peg.1167 or 420889.6.peg.1168 | -
PRAIS: phosphoribosylaminoimidazole synthase | ATP + 2-(Formamido)-N1-(5-phospho-D-ribosyl)acetamidine -> ADP + 5-amino-1-(5-phospho-D-ribosyl)imidazole + 2 proton + hydrogenphosphate | cytosol | 6.3.3.1 | 420889.6.peg.1164 | -
AIRC4: Phosphoribosylaminoimidazole carboxylase | 5-amino-1-(5-phospho-D-ribosyl)imidazole + ATP + Bicarbonate -> 5-amino-1-(5-phospho-D-ribosyl)imidazole-4-carboxylate + ADP + proton + hydrogenphosphate | cytosol | - | 420889.6.peg.1154 or 420889.6.peg.1155 | -
PRASCSi: phosphoribosylaminoimidazolesuccinocarboxamide synthase | 5-amino-1-(5-phospho-D-ribosyl)imidazole-4-carboxylate + L-aspartate(1-) + ATP -> (S)-2-[5-Amino-1-(5-phospho-D-ribosyl)imidazole-4-carboxamido]succinate + ADP + proton + hydrogenphosphate | cytosol | 6.3.2.6 | 420889.6.peg.1169 | -

Genes: 420889.6.peg.545, 420889.6.peg.1162, 420889.6.peg.1154, 420889.6.peg.1155, 420889.6.peg.1163, 420889.6.peg.1165, 420889.6.peg.1156, 420889.6.peg.1164, 420889.6.peg.1169, 420889.6.peg.1166, 420889.6.peg.1167, 420889.6.peg.1168